One subsystem of AGORA2 Streptococcus parasanguinis F0405, a genome-scale metabolic model of Streptococcus parasanguinis F0405, version 2.01: 14 reactions and 15 genes.

reaction | equation | compartment | EC | gene rule | PMID
5-Hydroxy-L-Tryptophan Decarboxy-Lyase | 5-hydroxy-L-tryptophan + H+ → CO2 + Serotonin | cytosol | 4.1.1.28 | HMPREF9626_RS03885 or WP_037615558.1 | -
5-Hydroxykynurenamine Decarboxy-Lyase | 5-hydroxykynurenine + H+ → 5-Hydroxykynurenamine + CO2 | cytosol | 4.1.1.28 | HMPREF9626_RS03885 or WP_037615558.1 | -
Acetyl Coenzyme A C-Acetyltransferase | 2 Acetyl-CoA ⇌ Acetoacetyl-CoA + CoA | cytosol | 2.3.1.9 | - | -
anthranilate synthase | chorismate + L-glutamine → anthranilate + L-glutamate + H+ + Pyruvate | cytosol | 4.1.3.27 | 905067.3.433_1.peg | -
anthranilate phosphoribosyltransferase | anthranilate + 5-Phospho-alpha-D-ribose 1-diphosphate → Diphosphate + N-(5-Phospho-D-ribosyl)anthranilate | cytosol | 2.4.2.18 | 905067.3.432_5.peg | -
phosphoribosylanthranilate isomerase | N-(5-Phospho-D-ribosyl)anthranilate ⇌ 1-(2-Carboxyphenylamino)-1-deoxy-D-ribulose 5-phosphate | cytosol | 5.3.1.24 | 905067.3.430_6.peg | -
indole-3-glycerol-phosphate synthase | 1-(2-Carboxyphenylamino)-1-deoxy-D-ribulose 5-phosphate + H+ → C-(3-Indolyl)-glycerol 3-phosphate + CO2 + H2O | cytosol | 4.1.1.48 | 905067.3.431_9.peg | -
tryptophan synthase (indoleglycerol phosphate) | C-(3-Indolyl)-glycerol 3-phosphate + L-serine → Glyceraldehyde 3-phosphate + H2O + L-tryptophan | cytosol | 4.2.1.20 | 905067.3.428_10.peg or 905067.3.429_11.peg or 905067.3.705_11.peg | -
(1S,2R)-1-C-(indol-3-yl)glycerol 3-phosphate | C-(3-Indolyl)-glycerol 3-phosphate ⇌ Glyceraldehyde 3-phosphate + Indole | cytosol | 4.2.1.20 | HMPREF9626_RS02100 and (HMPREF9626_RS02105 or HMPREF9626_RS03535) | -
tryptophan synthase (indole) | Indole + L-serine → H2O + L-tryptophan | cytosol | 4.2.1.122, 4.2.1.20 | (HMPREF9626_RS03535 or HMPREF9626_RS02105) and HMPREF9626_RS02100 | -
L-Tryptophan Decarboxy-Lyase | H+ + L-tryptophan → CO2 + Tryptamine | cytosol | 4.1.1.28 | HMPREF9626_RS03885 or WP_037615558.1 | -
anthranilate synthase 2 | chorismate + Ammonium → anthranilate + H2O + H+ + Pyruvate | cytosol | 4.1.3.27 | HMPREF9626_RS02125 and unknown gene | -
5-(2-Formylethyl)-4,6-dihydroxypicolinate: NADP+ Oxidoreductase | 5-(beta-Formylethyl)-4,6-dihydroxypicolinate + H2O + NADP+ ⇌ 5-(beta-Carboxyethyl)-4,6-dihydroxypicolinate + 2 H+ + NADPH | cytosol | - | WP_003001372.1 or HMPREF9626_RS00050 | -
5-(2-Formylethyl)-4,6-dihydroxypicolinate: NAD+ Oxidoreductase | 5-(beta-Formylethyl)-4,6-dihydroxypicolinate + H2O + NAD+ ⇌ 5-(beta-Carboxyethyl)-4,6-dihydroxypicolinate + 2 H+ + NADH | cytosol | - | WP_003001372.1 or HMPREF9626_RS00050 | -

Genes: HMPREF9626_RS03885, WP_037615558.1, 905067.3.432_5.peg, 905067.3.433_1.peg, HMPREF9626_RS02125, WP_003001372.1, HMPREF9626_RS00050, 905067.3.431_9.peg, 905067.3.430_6.peg, 905067.3.428_10.peg, 905067.3.429_11.peg, 905067.3.705_11.peg, HMPREF9626_RS03535, HMPREF9626_RS02105, HMPREF9626_RS02100

Subsystem: Tryptophan metabolism